One subsystem of filtered-Reactions.tbl (DriesClose/Validation-PaRMMoSaHN), a genome-scale metabolic model of an organism or community that the file does not name: 33 reactions.

reaction | equation | compartment | EC | gene rule | PMID
Butanoate:CoA ligase (AMP-forming) | ATP + CoA + Butyrate → PPi + H+ + AMP + Butyryl-CoA | cytosol | 6.2.1.3 | - | -
Palmitate:CoA ligase (AMP-forming) | ATP + CoA + Palmitate → PPi + H+ + AMP + Palmitoyl-CoA | cytosol | 6.2.1.3 | - | -
FACOAL140(ISO) | ATP + CoA + fa1 → PPi + AMP + fa1coa | cytosol | 6.2.1.3 | - | -
FACOAL150(anteiso) | ATP + CoA + fa4 → PPi + AMP + fa4coa | cytosol | 6.2.1.3 | - | -
FACOAL150(ISO) | ATP + CoA + fa3 → PPi + AMP + fa3coa | cytosol | 6.2.1.3 | - | -
FACOAL160(ISO) | ATP + CoA + fa6 → PPi + AMP + fa6coa | cytosol | 6.2.1.3 | - | -
FACOAL170(anteiso) | ATP + CoA + fa12 → PPi + AMP + fa12coa | cytosol | 6.2.1.3 | - | -
FACOAL170(ISO) | ATP + CoA + fa11 → PPi + AMP + fa11coa | cytosol | 6.2.1.3 | - | -
acyl-coenzyme A ligase | ATP + CoA + Myristic acid → PPi + H+ + AMP + Myristoyl-CoA | cytosol | 6.2.1.3 | - | -
fatty-acid-CoA ligase (decanoate transport via vectoral Co-A coupling) | ATP [cytosol] + CoA [cytosol] + H+ [extracellular space] + Decanoate [extracellular space] → PPi [cytosol] + 2 H+ [cytosol] + AMP [cytosol] + Decanoyl-CoA [cytosol] | several | 6.2.1.3 | - | -
fatty-acid-CoA ligase (dodecanoate transport via vectoral Co-A coupling) | ATP [cytosol] + CoA [cytosol] + H+ [extracellular space] + ddca [extracellular space] → PPi [cytosol] + 2 H+ [cytosol] + AMP [cytosol] + Lauroyl-CoA [cytosol] | several | 6.2.1.3 | - | -
fatty-acid-CoA ligase (tetradecanoate transport via vectoral Co-A coupling) | ATP [cytosol] + CoA [cytosol] + H+ [extracellular space] + Myristic acid [extracellular space] → PPi [cytosol] + 2 H+ [cytosol] + AMP [cytosol] + Myristoyl-CoA [cytosol] | several | 6.2.1.3 | - | -
fatty-acid-CoA ligase (tetradecenoate transport via vectoral Co-A coupling) | ATP [cytosol] + CoA [cytosol] + H+ [extracellular space] + tetradecenoate [extracellular space] → PPi [cytosol] + H+ [cytosol] + AMP [cytosol] + Tetradecenoyl-CoA [cytosol] | several | 6.2.1.3 | - | -
fatty-acid-CoA ligase (hexadecanoate transport via vectoral Co-A coupling) | ATP [cytosol] + CoA [cytosol] + H+ [extracellular space] + Palmitate [extracellular space] → PPi [cytosol] + 2 H+ [cytosol] + AMP [cytosol] + Palmitoyl-CoA [cytosol] | several | 6.2.1.3 | - | -
fatty-acid-CoA ligase (hexadecenoate transport via vectoral Co-A coupling) | ATP [cytosol] + CoA [cytosol] + H+ [extracellular space] + hexadecenoate [extracellular space] → PPi [cytosol] + H+ [cytosol] + AMP [cytosol] + Hexadecenoyl-CoA [cytosol] | several | 6.2.1.3 | - | -
fatty-acid-CoA ligase (octadecanoate transport via vectoral Co-A coupling) | ATP [cytosol] + CoA [cytosol] + H+ [extracellular space] + ocdca [extracellular space] → PPi [cytosol] + 2 H+ [cytosol] + AMP [cytosol] + strcoa [cytosol] | several | 6.2.1.3 | - | -
fatty-acid-CoA ligase (octadecenoate transport via vectoral Co-A coupling) | ATP [cytosol] + CoA [cytosol] + H+ [extracellular space] + octadecenoate [extracellular space] → PPi [cytosol] + H+ [cytosol] + AMP [cytosol] + Octadecenoyl-CoA [cytosol] | several | 6.2.1.3 | - | -
fatty-acid-CoA ligase (hexanoate transport via vectoral Co-A coupling) | ATP [cytosol] + CoA [cytosol] + H+ [extracellular space] + Hexanoate [extracellular space] → PPi [cytosol] + 2 H+ [cytosol] + AMP [cytosol] + Hexanoyl-CoA [cytosol] | several | 6.2.1.3 | - | -
fatty-acid-CoA ligase (octanoate transport via vectoral Co-A coupling) | ATP [cytosol] + CoA [cytosol] + H+ [extracellular space] + octanoate [extracellular space] → PPi [cytosol] + 2 H+ [cytosol] + AMP [cytosol] + Octanoyl-CoA [cytosol] | several | 6.2.1.3 | - | -
octanoyl-CoA ligase | ATP + CoA + octanoate → PPi + H+ + AMP + Octanoyl-CoA | cytosol | 6.2.1.3 | - | -
fatty-acid--CoA ligase (octadecynoate) | ATP + CoA + octadecynoate → PPi + AMP + Octadecynoyl-CoA | cytosol | 6.2.1.3 | - | -
acyl-coenzyme A ligase | ATP + CoA + ocdca → PPi + H+ + AMP + strcoa | cytosol | 6.2.1.3 | - | -
acyl-coenzyme A ligase | ATP + CoA + ddca → PPi + H+ + AMP + Lauroyl-CoA | cytosol | 6.2.1.3 | - | -
fatty-acid--CoA ligase (decanoate), peroxisomal | ATP + CoA + Decanoate → PPi + H+ + AMP + Decanoyl-CoA | cytosol | 6.2.1.3 | - | -
fatty-acid--CoA ligase (Iso-C16:1) | ATP + CoA + Fatty acid (Iso-C16:1) ⇌ PPi + H+ + AMP + Iso-C16:1 CoA | cytosol | 6.2.1.3 | - | -
fatty-acid--CoA ligase (anteiso-C17:1) | ATP + CoA + Fatty acid (Anteiso-C17:1) ⇌ PPi + H+ + AMP + Anteiso-C17:1 CoA | cytosol | 6.2.1.3 | - | -
fatty-acid--CoA ligase (Iso-C17:1) | ATP + CoA + Fatty acid (Iso-C17:1) ⇌ PPi + H+ + AMP + Iso-C17:1 CoA | cytosol | 6.2.1.3 | - | -
fatty-acid--CoA ligase (Iso-C14:0) | ATP + CoA + fa1 → PPi + AMP + Iso-C14:0 CoA | cytosol | 6.2.1.3 | - | -
fatty-acid--CoA ligase (anteiso-C15:0) | ATP + CoA + fa4 → PPi + AMP + Anteiso-C15:0 CoA | cytosol | 6.2.1.3 | - | -
fatty-acid--CoA ligase (Iso-C15:0) | ATP + CoA + fa3 → PPi + AMP + Iso-C15:0 CoA | cytosol | 6.2.1.3 | - | -
fatty-acid--CoA ligase (Iso-C16:0) | ATP + CoA + fa6 → PPi + AMP + Iso-C16:0 CoA | cytosol | 6.2.1.3 | - | -
fatty-acid--CoA ligase (Iso-C17:0) | ATP + CoA + fa11 → PPi + AMP + Iso-C17:0 CoA | cytosol | 6.2.1.3 | - | -
acyl coa transferase (c18:1(c9)) | ATP + CoA + Oleate → PPi + H+ + AMP + cis-octadec-9-enoyl-coa | cytosol | 6.2.1.3 | - | -

Subsystem: suberin monomers biosynthesis